Oxidative Phosphorylation in Colwellia psychrerythraea GAB14E
Subsystem of EMBL GEMs Colwellia psychrerythraea GAB14E, a genome-scale metabolic model of Colwellia psychrerythraea GAB14E. It holds 13 reactions and 26 genes.
The model file names no subsystems; reactions are grouped by the subsystem or pathway that their identifiers have in BiGG, VMH, KEGG or MetaCyc, so a group may be only a fragment of its pathway.

1. Cytochrome oxidase bd (ubiquinol-8: 2 protons) (periplasm) (CYTBDpp)
   2 H+ [cytosol] + 0.5 O2 [cytosol] + Ubiquinol-8 [cytosol] => H2O [cytosol] + Ubiquinone-8 [cytosol] + 2 H+ [periplasm]
   Genes: WP_033081350.1 and WP_033081351.1

2. D-lactate dehydrogenase (LDH_D2)
   D-Lactate + Ubiquinone-8 => Pyruvate + Ubiquinol-8  (cytosol)
   Genes: WP_033080184.1

3. NADPH Quinone Reductase (Ubiquinone-8) (NADPHQR2)
   H+ + NADPH + Ubiquinone-8 => NADP+ + Ubiquinol-8  (cytosol)
   Genes: WP_033080276.1 or WP_033084485.1

4. NADPH Quinone Reductase (Menaquinone-8) (NADPHQR3)
   H+ + Menaquinone 8 + NADPH => Menaquinol 8 + NADP+  (cytosol)
   Genes: WP_033084485.1

5. NADPH Quinone Reductase (2-Demethylmenaquinone-8) (NADPHQR4)
   2-Demethylmenaquinone 8 + H+ + NADPH => 2-Demethylmenaquinol 8 + NADP+  (cytosol)
   Genes: WP_033084485.1

6. NAD transhydrogenase (NADTRHD), EC 1.6.1.3
   NAD+ + NADPH => NADH + NADP+  (cytosol)
   Genes: WP_033080222.1

7. Nitrite Reductase (NADH) (NTRIR2x), EC 1.7.1.4
   5 H+ + 3 NADH + Nitrite => 2 H2O + 3 NAD+ + Ammonium  (cytosol)
   Genes: WP_033083318.1 and WP_052093865.1

8. QRr
   H+ + NADPH + Ubiquinone => NADP+ + Ubiquinol  (cytosol)
   Genes: WP_081967936.1

9. Succinate dehyrdogenase (SUCD4)
   FADH2 + Ubiquinone-8 => FAD + Ubiquinol-8  (cytosol)
   Genes: WP_033084345.1 and WP_033084346.1 and WP_033084347.1 and WP_033084348.1

10. Succinate dehydrogenase (irreversible) (SUCDi)
   Ubiquinone-8 + Succinate => Fumarate + Ubiquinol-8  (cytosol)
   Genes: WP_033084345.1 and WP_033084346.1 and WP_033084347.1 and WP_033084348.1

11. Thioredoxin reductase (NADPH) (TRDR), EC 1.8.1.9
   H+ + NADPH + Oxidized thioredoxin => NADP+ + Reduced thioredoxin  (cytosol)
   Genes: WP_033081975.1 or WP_033082373.1 or WP_033082852.1 or WP_033082956.1 or WP_033084331.1 or (WP_033080360.1 and WP_033082373.1) or (WP_033082373.1 and WP_033084331.1)

12. CYO1b
   0.5 O2 + 2 Ferrocytochrome c C42H53FeN8O6S2 => H2O + 2 Ferricytochrome c  (cytosol)
   Genes: WP_033080333.1 and WP_033080334.1 and WP_052093368.1 and WP_052093370.1

13. CYO1 KT (CYO1_KT)
   2 H+ [cytosol] + Ubiquinol-8 [cytosol] + 2 Ferricytochrome c [cytosol] => Ubiquinone-8 [cytosol] + 2 H+ [periplasm] + 2 Ferrocytochrome c C42H53FeN8O6S2 [cytosol]
   Genes: WP_033083091.1 and WP_033083092.1 and WP_033083170.1

Genes: WP_033080333.1, WP_033080334.1, WP_052093368.1, WP_052093370.1, WP_033083091.1, WP_033083092.1, WP_033083170.1, WP_033081350.1, WP_033081351.1, WP_033080184.1, WP_033080276.1, WP_033084485.1, WP_033080222.1, WP_033083318.1, WP_052093865.1, WP_081967936.1, WP_033084345.1, WP_033084346.1, WP_033084347.1, WP_033084348.1, WP_033081975.1, WP_033082373.1, WP_033082852.1, WP_033082956.1, WP_033084331.1, WP_033080360.1